Methane metabolism in Lacticaseibacillus casei
Subsystem of Lactobacillus casei strain P1 (Tjmoutinho/Lactobacillus), a genome-scale metabolic model of Lacticaseibacillus casei. It holds 3 reactions and 8 genes.
The model file names no subsystems; reactions are grouped by the subsystem or pathway that their identifiers have in BiGG, VMH, KEGG or MetaCyc, so a group may be only a fragment of its pathway.

1. ATP:D-fructose-6-phosphate 1-phosphotransferase (rxn00545_c), EC 2.7.1.11
   ATP + D-fructose-6-phosphate <=> ADP + H+ + D-fructose-1,6-bisphosphate  (cytosol)
   Genes: 1582__SBML_DOTiSBML_DOT__peg_._312 or 1582__SBML_DOTiSBML_DOT__peg_._152

2. D-Fructose-1,6-bisphosphate 1-phosphohydrolase (rxn00549_c), EC 3.1.3.11
   H2O + D-fructose-1,6-bisphosphate => Phosphate + D-fructose-6-phosphate  (cytosol)
   Genes: 1582__SBML_DOTiSBML_DOT__peg_._1370 or 1582__SBML_DOTiSBML_DOT__peg_._153

3. D-fructose-1,6-bisphosphate D-glyceraldehyde-3-phosphate-lyase (glycerone-phosphate-forming) (rxn00786_c), EC 4.1.2.13
   D-fructose-1,6-bisphosphate <=> Glycerone-phosphate + Glyceraldehyde3-phosphate  (cytosol)
   Genes: 1582__SBML_DOTiSBML_DOT__peg_._1068 or 1582__SBML_DOTiSBML_DOT__peg_._3003 or 1582__SBML_DOTiSBML_DOT__peg_._856 or 1582__SBML_DOTiSBML_DOT__peg_._952

Genes: 1582__SBML_DOTiSBML_DOT__peg_._312, 1582__SBML_DOTiSBML_DOT__peg_._152, 1582__SBML_DOTiSBML_DOT__peg_._1370, 1582__SBML_DOTiSBML_DOT__peg_._153, 1582__SBML_DOTiSBML_DOT__peg_._1068, 1582__SBML_DOTiSBML_DOT__peg_._3003, 1582__SBML_DOTiSBML_DOT__peg_._856, 1582__SBML_DOTiSBML_DOT__peg_._952